One subsystem of 1395589.3 (emmamglass/PATHGENN), a genome-scale metabolic model of Leptospira interrogans serovar Linhai str. 56609: 5 reactions and 6 genes.
The model file names no subsystems; reactions are grouped by the subsystem or pathway that their identifiers have in BiGG, VMH, KEGG or MetaCyc, so a group may be only a fragment of its pathway.
Gene identifiers with a prefix, such as fad:CDH04_06500, appear to be sequence matches in KEGG and can belong to other species.

reaction | equation | compartment | EC | gene rule | PMID
4-Carboxymuconolactone carboxy-lyase | 4-Carboxymuconolactone + H+ => 3-oxoadipate-enol-lactone + CO2 | cytosol | 4.1.1.44 | fad:CDH04_06500 | -
4-Carboxymethylbut-3-en-4-olide enol-lactonohydrolase | 3-oxoadipate-enol-lactone + H2O <=> 3-Oxoadipate + H+ | cytosol | 3.1.1.24 | pmy:Pmen_1295 | -
3-hydroxypimeloyl-CoA:NAD+ oxidoreductase | 3-Hydroxypimelyl-CoA + NAD <=> 3-Ketopimelyl-CoA + NADH + H+ | cytosol | 1.1.1.259 | vcp:H9L18_12175 | -
dicarboxylate 3oxoacyl-coa thiolase (c7:0) | CoA + 3-Ketopimelyl-CoA <=> Acetyl-CoA + Glutaryl-CoA | cytosol | 2.3.1.- | lis:LIL_13378 or lis:LIL_11435 | -
4-oxalocrotonate tautomerase | 2-Hydroxymuconate <=> 4-Oxalocrotonate | cytosol | 5.3.2.-, 5.3.2.6 | lic:LIC_11585 | -

Genes: fad:CDH04_06500, vcp:H9L18_12175, lic:LIC_11585, lis:LIL_13378, lis:LIL_11435, pmy:Pmen_1295

Subsystem: Benzoate degradation